# Metabolic pathways - Vitreoscilla massiliensis (part 6 of 7)
KEGG pathway vms01100
Organism: Vitreoscilla massiliensis (Prokaryotes > Bacteria > Betaproteobacteria > Vitreoscilla)
Derived from the reference map by orthology, which does not show that the pathway is active here.
Only part of this genome's gene assignments is listed here.

## Further reactions
  (9Z,12Z,15Z)-Octadecatrienoic acid <=> Phosphatidylcholine. Phosphatidylcholine + H2O <=> 2-Acyl-sn-glycero-3-phosphocholine + (9Z,12Z,15Z)-Octadecatrienoic acid (R07860, EC 3.1.1.32). Catalysed by phospholipase A1/A2: LVJ82_03125.
  D-Phenylalanine <=> Phenylpyruvate. D-Phenylalanine + H2O + Quinone <=> Phenylpyruvate + Ammonia + Hydroquinone (R01374, EC 1.4.5.1). Catalysed by D-amino-acid dehydrogenase: LVJ82_04930.
  Phenylpyruvate <=> 2-Hydroxyphenylacetate. Phenylpyruvate + Oxygen <=> 2-Hydroxyphenylacetate + CO2 (R01372, EC 1.13.11.27). Catalysed by 4-hydroxyphenylpyruvate dioxygenase: hppD.
  2,5-Dihydroxybenzoate <=> Maleylpyruvate. 2,5-Dihydroxybenzoate + Oxygen <=> Maleylpyruvate (R02656, EC 1.13.11.4). Catalysed by gentisate 1,2-dioxygenase: LVJ82_03175.
  Maleylpyruvate <=> 3-Fumarylpyruvate (R03868, EC 5.2.1.4). Catalysed by maleylpyruvate isomerase: maiA (LVJ82_03165).
  3-Fumarylpyruvate <=> Fumarate + Pyruvate. 3-Fumarylpyruvate + H2O <=> Fumarate + Pyruvate (R01085, EC 3.7.1.20). Catalysed by fumarylpyruvate hydrolase: LVJ82_03160.
  L-Phenylalanine <=> L-Tyrosine. Tetrahydrobiopterin + L-Phenylalanine + Oxygen <=> Dihydrobiopterin + L-Tyrosine + H2O (R01795, EC 1.14.16.1). Catalysed by phenylalanine-4-hydroxylase: phhA (LVJ82_05015).
  (S)-4-Hydroxymandelate <=> 4-Hydroxyphenylglyoxylate. (S)-4-Hydroxymandelate + Oxygen <=> 4-Hydroxyphenylglyoxylate + Hydrogen peroxide (R06633, EC 1.1.3.46). Catalysed by 4-hydroxymandelate oxidase: LVJ82_08190.
  4-Hydroxy-3-methoxy-benzaldehyde <=> Vanillate. 4-Hydroxy-3-methoxy-benzaldehyde + NAD+ + H2O <=> Vanillate + NADH + H+ (R05699, EC 1.2.1.67). Catalysed by vanillin dehydrogenase: LVJ82_09635.
  Itaconate <=> Itaconyl-CoA. ATP + Itaconate + CoA <=> ADP + Orthophosphate + Itaconyl-CoA (R02404, EC 6.2.1.5). Catalysed by succinyl-CoA synthetase alpha subunit: sucD; succinyl-CoA synthetase beta subunit: sucC.
  2-Aminomuconate <=> gamma-Oxalocrotonate. 2-Aminomuconate + H2O <=> gamma-Oxalocrotonate + Ammonia (R03887, EC 3.5.99.5). Catalysed by 2-aminomuconate deaminase: LVJ82_11895.
  GTP <=> Guanosine 3'-diphosphate 5'-triphosphate. ATP + GTP <=> AMP + Guanosine 3'-diphosphate 5'-triphosphate (R00429, EC 2.7.6.5). Catalysed by GTP diphosphokinase / guanosine-3',5'-bis(diphosphate) 3'-diphosphatase: LVJ82_00885.
  Guanosine 3'-diphosphate 5'-triphosphate <=> Guanosine 3',5'-bis(diphosphate). Guanosine 3'-diphosphate 5'-triphosphate + H2O <=> Guanosine 3',5'-bis(diphosphate) + Orthophosphate (R03409, EC 3.6.1.11, 3.6.1.40). Catalysed by exopolyphosphatase / guanosine-5'-triphosphate,3'-diphosphate pyrophosphatase: ppx (LVJ82_03935).
  Guanosine 3',5'-bis(diphosphate) <=> GDP. Guanosine 3',5'-bis(diphosphate) + H2O <=> GDP + Diphosphate (R00336, EC 3.1.7.2). Catalysed by GTP diphosphokinase / guanosine-3',5'-bis(diphosphate) 3'-diphosphatase: LVJ82_00885.
  Guanine <=> GMP. GMP + Diphosphate <=> Guanine + 5-Phospho-alpha-D-ribose 1-diphosphate (R01229, EC 2.4.2.22, 2.4.2.8). Catalysed by hypoxanthine phosphoribosyltransferase: LVJ82_07970; xanthine phosphoribosyltransferase: LVJ82_03785.
  Xanthine <=> Xanthosine 5'-phosphate. Xanthosine 5'-phosphate + Diphosphate <=> Xanthine + 5-Phospho-alpha-D-ribose 1-diphosphate (R02142, EC 2.4.2.22, 2.4.2.8). Catalysed by hypoxanthine phosphoribosyltransferase: LVJ82_07970; xanthine phosphoribosyltransferase: LVJ82_03785.
  Xanthosine 5'-phosphate <=> Xanthosine. Xanthosine 5'-phosphate + H2O <=> Xanthosine + Orthophosphate (R02719, EC 3.1.3.5). Catalysed by 5'-nucleotidase: LVJ82_18060; 5'/3'-nucleotidase: surE.
  dGTP <=> dGMP. dGTP + H2O <=> dGMP + Diphosphate (R01855, EC 3.6.1.-). Catalysed by XTP/dITP diphosphohydrolase: rdgB (LVJ82_15020).
  dGTP <=> Deoxyguanosine. dGTP + H2O <=> Deoxyguanosine + Triphosphate (R01856, EC 3.1.5.1). Catalysed by dGTPase: LVJ82_15870.
  Deoxyguanosine <=> dGMP. dGMP + H2O <=> Deoxyguanosine + Orthophosphate (R01968, EC 3.1.3.5). Catalysed by 5'-nucleotidase: LVJ82_18060; 5'/3'-nucleotidase: surE.
  Dihydrofolate <=> Folate. Dihydrofolate + NAD+ <=> Folate + NADH + H+ (R02235, EC 1.5.1.3). Catalysed by dihydrofolate reductase: LVJ82_00835, LVJ82_13315, LVJ82_16825.
  Folate <=> Tetrahydrofolate. Tetrahydrofolate + 2 NAD+ <=> Folate + 2 NADH + 2 H+ (R00937, EC 1.5.1.3). Catalysed by dihydrofolate reductase: LVJ82_00835, LVJ82_13315, LVJ82_16825.
  Tetrahydrofolate <=> 10-Formyltetrahydrofolate. 10-Formyltetrahydrofolate + H2O <=> Formate + Tetrahydrofolate (R00944, EC 3.5.1.10). Catalysed by formyltetrahydrofolate deformylase: purU (LVJ82_08110), LVJ82_17835.
  Folinic acid <=> 5,10-Methenyltetrahydrofolate. ATP + Folinic acid + H+ <=> ADP + Orthophosphate + 5,10-Methenyltetrahydrofolate (R02301, EC 6.3.3.2). Catalysed by 5-formyltetrahydrofolate cyclo-ligase: LVJ82_06780.
  Tetrahydrofolate <=> 10-Formyltetrahydrofolate. L-Methionyl-tRNA + 10-Formyltetrahydrofolate <=> Tetrahydrofolate + N-Formylmethionyl-tRNA (R03940, EC 2.1.2.9). Catalysed by methionyl-tRNA formyltransferase: fmt (LVJ82_07720).
  Tetrahydrofolate <=> 5,10-Methenyltetrahydrofolate. 5'-Phosphoribosylglycinamide + 5,10-Methenyltetrahydrofolate + H2O <=> 5'-Phosphoribosyl-N-formylglycinamide + Tetrahydrofolate (R04326, EC 2.1.2.2). Catalysed by phosphoribosylglycinamide formyltransferase 1: purN.
  Folate <=> Tetrahydrofolate. Tetrahydrofolate + 2 NADP+ <=> Folate + 2 NADPH + 2 H+ (R00940, EC 1.5.1.3). Catalysed by dihydrofolate reductase: LVJ82_00835, LVJ82_13315, LVJ82_16825.
  Dihydrofolate <=> Folate. Dihydrofolate + NADP+ <=> Folate + NADPH + H+ (R02236, EC 1.5.1.3). Catalysed by dihydrofolate reductase: LVJ82_00835, LVJ82_13315, LVJ82_16825.
  L-Methionine <=> Methanethiol. O-Acetyl-L-homoserine + Methanethiol <=> L-Methionine + Acetate (R00651, EC 2.5.1.49). Catalysed by O-acetylhomoserine (thiol)-lyase: LVJ82_10965.
  Thiosulfate <=> Sulfite. Thiosulfate + Cyanide ion <=> Sulfite + Thiocyanate (R01931, EC 2.8.1.1). Catalysed by thiosulfate/3-mercaptopyruvate sulfurtransferase: LVJ82_13060.
  P1,P4-Bis(5'-adenosyl)tetraphosphate <=> ADP. P1,P4-Bis(5'-adenosyl)tetraphosphate + H2O <=> 2 ADP (R00125, EC 3.6.1.41). Catalysed by bis(5'-nucleosyl)-tetraphosphatase (symmetrical): LVJ82_13935.
  Adenosine <=> Adenine. Adenosine + Orthophosphate <=> Adenine + alpha-D-Ribose 1-phosphate (R01561, EC 2.4.2.1). Catalysed by purine-nucleoside/S-methyl-5'-thioadenosine phosphorylase / adenosine deaminase: pgeF.
  AMP <=> Adenine. AMP + Diphosphate <=> Adenine + 5-Phospho-alpha-D-ribose 1-diphosphate (R00190, EC 2.4.2.7). Catalysed by adenine phosphoribosyltransferase: LVJ82_00870.
  dADP <=> dAMP. ATP + dAMP <=> ADP + dADP (R01547, EC 2.7.4.3). Catalysed by adenylate kinase: adk.
  dAMP <=> Deoxyadenosine. dAMP + H2O <=> Deoxyadenosine + Orthophosphate (R02088, EC 3.1.3.5). Catalysed by 5'-nucleotidase: LVJ82_18060; 5'/3'-nucleotidase: surE.
  Methanesulfonic acid <=> Sulfite. Methanesulfonic acid + Reduced FMN + Oxygen <=> FMN + Sulfite + H2O + Formaldehyde (R10206, EC 1.14.14.34, 1.14.14.5). Catalysed by FMN reductase: ssuE (LVJ82_12110); alkanesulfonate monooxygenase: ssuD (LVJ82_12120).
  L-Methionine <=> Methanethiol. L-Methionine + H2O <=> Methanethiol + Ammonia + 2-Oxobutanoate (R00654, EC 4.4.1.11). Catalysed by methionine-gamma-lyase: LVJ82_06930.
  L-Methionine <=> L-Methionine S-oxide. L-Methionine + Thioredoxin disulfide + H2O <=> L-Methionine S-oxide + Thioredoxin (R02025, EC 1.8.4.14). Catalysed by L-methionine (R)-S-oxide reductase: LVJ82_08185.
  Cob(I)yrinate a,c diamide <=> Adenosyl cobyrinate a,c diamide. Cob(I)yrinate a,c diamide + ATP <=> Adenosyl cobyrinate a,c diamide + Triphosphate (R05220, EC 2.5.1.17). Catalysed by cob(I)alamin adenosyltransferase: LVJ82_12245.
  1-(5'-Phosphoribosyl)-5-amino-4-imidazolecarboxamide <=> 5-Amino-4-imidazolecarboxyamide. 1-(5'-Phosphoribosyl)-5-amino-4-imidazolecarboxamide + Diphosphate <=> 5-Amino-4-imidazolecarboxyamide + 5-Phospho-alpha-D-ribose 1-diphosphate (R04378, EC 2.4.2.7). Catalysed by adenine phosphoribosyltransferase: LVJ82_00870.
  Hypoxanthine <=> Adenine. Adenine + H2O <=> Hypoxanthine + Ammonia (R01244, EC 3.5.4.2). Catalysed by adenine deaminase: LVJ82_08585.
  IMP <=> Hypoxanthine. IMP + Diphosphate <=> Hypoxanthine + 5-Phospho-alpha-D-ribose 1-diphosphate (R01132, EC 2.4.2.8). Catalysed by hypoxanthine phosphoribosyltransferase: LVJ82_07970.
  Dimethylallyl diphosphate <=> tRNA containing 6-isopentenyladenosine. Dimethylallyl diphosphate + tRNA adenine <=> Diphosphate + tRNA containing 6-isopentenyladenosine (R01122, EC 2.5.1.75). Catalysed by tRNA dimethylallyltransferase: miaA (LVJ82_15350).
  D-Fructose 1-phosphate <=> Glycerone phosphate. D-Fructose 1-phosphate <=> Glycerone phosphate + D-Glyceraldehyde (R02568, EC 4.1.2.13). Catalysed by fructose-bisphosphate aldolase, class II: fba.
  D-Mannose <=> D-Mannose 6-phosphate. Protein N(pi)-phospho-L-histidine + D-Mannose <=> Protein histidine + D-Mannose 6-phosphate (R02630, EC 2.7.1.191). Catalysed by mannose PTS system EIIA component: LVJ82_08130.
  beta-D-Glucose <=> beta-D-Glucose 6-phosphate. ATP + beta-D-Glucose <=> ADP + beta-D-Glucose 6-phosphate (R01600, EC 2.7.1.2). Catalysed by glucokinase: LVJ82_18385.
  CMP <=> Cytidine. CMP + H2O <=> Cytidine + Orthophosphate (R00511, EC 3.1.3.5). Catalysed by 5'-nucleotidase: LVJ82_18060; 5'/3'-nucleotidase: surE.
  CDP <=> CMP. ATP + CMP <=> ADP + CDP (R00512, EC 2.7.4.25). Catalysed by CMP/dCMP kinase: cmk (LVJ82_12145).
  dCTP <=> dUTP. dCTP + H2O <=> dUTP + Ammonia (R02325, EC 3.5.4.13). Catalysed by dCTP deaminase: dcd (LVJ82_13430).
  dUDP <=> dUMP. ATP + dUMP <=> ADP + dUDP (R02098, EC 2.7.4.9). Catalysed by dTMP kinase: tmk.
  Cadaverine <=> 5-Aminopentanal. Cadaverine + H2O + Oxygen <=> 5-Aminopentanal + Ammonia + Hydrogen peroxide (R06740, EC 1.4.3.21). Catalysed by primary-amine oxidase: tynA (LVJ82_01505).
  L-Serine <=> D-Serine (R00589, EC 5.1.1.10). Catalysed by amino-acid racemase: LVJ82_09510; amino-acid racemase: alr.
  L-Serine <=> Dehydroalanine. L-Serine <=> Dehydroalanine + H2O (R00590, EC 4.3.1.17). Catalysed by L-serine dehydratase: LVJ82_14330.
  L-Serine <=> 5,10-Methylenetetrahydromethanopterin. L-Serine + 5,6,7,8-Tetrahydromethanopterin <=> 5,10-Methylenetetrahydromethanopterin + Glycine + H2O (R09099, EC 2.1.2.1). Catalysed by glycine hydroxymethyltransferase: LVJ82_13750.
  N-Acetyl-D-glucosamine <=> N-Acetyl-alpha-D-glucosamine 1-phosphate. N-Acetyl-D-glucosamine + ATP <=> N-Acetyl-alpha-D-glucosamine 1-phosphate + ADP (R08968, EC 2.7.1.162, 2.7.1.-). Catalysed by N-acetylmuramate 1-kinase: LVJ82_09720.
  Chitobiose <=> N-Acetyl-D-glucosamine. Chitobiose + H2O <=> 2 N-Acetyl-D-glucosamine (R00022, EC 3.2.1.52). Catalysed by beta-N-acetylhexosaminidase: nagZ (LVJ82_12265).
  Uroporphyrinogen I <=> Coproporphyrinogen I. Uroporphyrinogen I <=> Coproporphyrinogen I + 4 CO2 (R04972, EC 4.1.1.37). Catalysed by uroporphyrinogen decarboxylase: hemE.
  Heme <=> Heme O. Heme + H2O + trans,trans-Farnesyl diphosphate <=> Heme O + Diphosphate (R07411, EC 2.5.1.141). Catalysed by heme o synthase: cyoE (LVJ82_04225).
  Hydroxyproline <=> L-1-Pyrroline-3-hydroxy-5-carboxylate. Hydroxyproline + NAD+ <=> L-1-Pyrroline-3-hydroxy-5-carboxylate + NADH + H+ (R03291, EC 1.5.1.2). Catalysed by pyrroline-5-carboxylate reductase: proC.
  Hydroxyproline <=> L-1-Pyrroline-3-hydroxy-5-carboxylate. Hydroxyproline + NADP+ <=> L-1-Pyrroline-3-hydroxy-5-carboxylate + NADPH + H+ (R03293, EC 1.5.1.2). Catalysed by pyrroline-5-carboxylate reductase: proC.
  L-Proline <=> D-Proline (R01255, EC 5.1.1.4). Catalysed by proline racemase: LVJ82_15825.
  alpha-D-Ribose 1-phosphate <=> D-Ribose 5-phosphate (R01057, EC 5.4.2.2). Catalysed by phosphomannomutase / phosphoglucomutase: LVJ82_14295.
  UMP <=> Uridine. UMP + H2O <=> Uridine + Orthophosphate (R00963, EC 3.1.3.5). Catalysed by 5'-nucleotidase: LVJ82_18060; 5'/3'-nucleotidase: surE.
  UMP <=> Uracil. UMP + Diphosphate <=> Uracil + 5-Phospho-alpha-D-ribose 1-diphosphate (R00966, EC 2.4.2.9). Catalysed by uracil phosphoribosyltransferase: upp (LVJ82_05815).
  Thiamin diphosphate <=> Thiamin monophosphate. Thiamin diphosphate + H2O <=> Thiamin monophosphate + Orthophosphate (R00615, EC 3.6.1.-). Catalysed by ribosome biogenesis GTPase / thiamine phosphate phosphatase: rsgA.
  Thiamin diphosphate <=> Thiamin triphosphate. Thiamin diphosphate + ADP <=> Thiamin triphosphate + AMP (R11319, EC 2.7.4.3). Catalysed by adenylate kinase: adk.
  Inositol 1-phosphate <=> myo-Inositol. Inositol 1-phosphate + H2O <=> myo-Inositol + Orthophosphate (R01185, EC 3.1.3.25). Catalysed by myo-inositol-1(or 4)-monophosphatase: LVJ82_08960, LVJ82_13125.
  Menaquinone <=> Menaquinol. Menaquinone + H+ + NADH <=> Menaquinol + NAD+ (R02964, EC 1.6.5.2). Catalysed by NAD(P)H dehydrogenase (quinone): wrbA (LVJ82_10895).
  3,4-Dihydroxybenzoate <=> 4-Carboxy-2-hydroxymuconate semialdehyde. 3,4-Dihydroxybenzoate + Oxygen <=> 4-Carboxy-2-hydroxymuconate semialdehyde (R01632, EC 1.13.11.8). Catalysed by protocatechuate 4,5-dioxygenase, alpha chain: ligA (LVJ82_10330); protocatechuate 4,5-dioxygenase, beta chain: LVJ82_10325.
  4-Hydroxybenzoate <=> 3,4-Dihydroxybenzoate. 4-Hydroxybenzoate + Oxygen + NADPH + H+ <=> 3,4-Dihydroxybenzoate + NADP+ + H2O (R01298, EC 1.14.13.2). Catalysed by p-hydroxybenzoate 3-monooxygenase: pobA (LVJ82_10295).
  2-Polyprenyl-6-methoxy-1,4-benzoquinone <=> 2-Polyprenyl-3-methyl-6-methoxy-1,4-benzoquinone. 2-Polyprenyl-6-methoxy-1,4-benzoquinone + S-Adenosyl-L-methionine <=> 2-Polyprenyl-3-methyl-6-methoxy-1,4-benzoquinone + S-Adenosyl-L-homocysteine (R08774). Catalysed by demethylmenaquinone methyltransferase / 2-methoxy-6-polyprenyl-1,4-benzoquinol methylase: ubiE.
  2-Polyprenyl-3-methyl-6-methoxy-1,4-benzoquinone <=> 2-Polyprenyl-3-methyl-5-hydroxy-6-methoxy-1,4-benzoquinone. 2-Polyprenyl-3-methyl-6-methoxy-1,4-benzoquinone + Reduced acceptor + Oxygen <=> 2-Polyprenyl-3-methyl-5-hydroxy-6-methoxy-1,4-benzoquinone + Acceptor + H2O (R08775, EC 1.14.13.-). Catalysed by 3-demethoxyubiquinol 3-hydroxylase: coq7.
  Links Ubiquinol and Ubiquinone. 2 Ubiquinol + Oxygen + 4 H+ <=> 2 Ubiquinone + 2 H2O + 4 H+ (R11325, EC 7.1.1.7). Catalysed by cytochrome bd ubiquinol oxidase subunit I: LVJ82_01545, LVJ82_09075; cytochrome bd ubiquinol oxidase subunit II: cydB (LVJ82_01540), cydB (LVJ82_09080).
  Links Ubiquinol and Ubiquinone. 2 Ubiquinol + Oxygen + 8 H+ <=> 2 Ubiquinone + 2 H2O + 8 H+ (R11335, EC 7.1.1.3). Catalysed by cytochrome o ubiquinol oxidase subunit II: cyoA (LVJ82_04245); cytochrome o ubiquinol oxidase subunit I: cyoB (LVJ82_04240).
  meso-2,6-Diaminoheptanedioate <=> UDP-N-acetylmuramoyl-L-alanyl-gamma-D-glutamyl-meso-2,6-diaminopimelate. ATP + UDP-N-acetylmuramoyl-L-alanyl-D-glutamate + meso-2,6-Diaminoheptanedioate <=> ADP + Orthophosphate + UDP-N-acetylmuramoyl-L-alanyl-gamma-D-glutamyl-meso-2,6-diaminopimelate (R02788, EC 6.3.2.13). Catalysed by UDP-N-acetylmuramoyl-L-alanyl-D-glutamate--2,6-diaminopimelate ligase: LVJ82_11460.
  UDP-N-acetylmuramoyl-L-alanyl-gamma-D-glutamyl-meso-2,6-diaminopimelate <=> UDP-N-acetylmuramoyl-L-alanyl-D-glutamyl-6-carboxy-L-lysyl-D-alanyl-D-alanine. ATP + UDP-N-acetylmuramoyl-L-alanyl-gamma-D-glutamyl-meso-2,6-diaminopimelate + D-Alanyl-D-alanine <=> ADP + Orthophosphate + UDP-N-acetylmuramoyl-L-alanyl-D-glutamyl-6-carboxy-L-lysyl-D-alanyl-D-alanine (R04617, EC 6.3.2.10). Catalysed by UDP-N-acetylmuramoyl-tripeptide--D-alanyl-D-alanine ligase: LVJ82_11465.
  UDP-N-acetylmuramoyl-L-alanyl-D-glutamyl-6-carboxy-L-lysyl-D-alanyl-D-alanine <=> Undecaprenyl-diphospho-N-acetylmuramoyl-L-alanyl-D-glutamyl-meso-2,6-diaminopimeloyl-D-alanyl-D-alanine. UDP-N-acetylmuramoyl-L-alanyl-D-glutamyl-6-carboxy-L-lysyl-D-alanyl-D-alanine + di-trans,poly-cis-Undecaprenyl phosphate <=> UMP + Undecaprenyl-diphospho-N-acetylmuramoyl-L-alanyl-D-glutamyl-meso-2,6-diaminopimeloyl-D-alanyl-D-alanine (R05630, EC 2.7.8.13). Catalysed by phospho-N-acetylmuramoyl-pentapeptide-transferase: mraY (LVJ82_11470).
  Undecaprenyl-diphospho-N-acetylmuramoyl-L-alanyl-D-glutamyl-meso-2,6-diaminopimeloyl-D-alanyl-D-alanine <=> Undecaprenyl-diphospho-N-acetylmuramoyl-(N-acetylglucosamine)-L-alanyl-D-glutamyl-meso-2,6-diaminopimeloyl-D-alanyl-D-alanine. Undecaprenyl-diphospho-N-acetylmuramoyl-L-alanyl-D-glutamyl-meso-2,6-diaminopimeloyl-D-alanyl-D-alanine + UDP-N-acetyl-alpha-D-glucosamine <=> Undecaprenyl-diphospho-N-acetylmuramoyl-(N-acetylglucosamine)-L-alanyl-D-glutamyl-meso-2,6-diaminopimeloyl-D-alanyl-D-alanine + UDP (R05032, EC 2.4.1.227). Catalysed by UDP-N-acetylglucosamine--N-acetylmuramyl-(pentapeptide) pyrophosphoryl-undecaprenol N-acetylglucosamine transferase: murG (LVJ82_11485).
  D-Glucuronolactone <=> D-Glucarate. D-Glucuronolactone + NAD+ + 2 H2O <=> D-Glucarate + NADH + H+ (R02957, EC 1.2.1.3). Catalysed by aldehyde dehydrogenase (NAD+): LVJ82_06010, LVJ82_17770.
  O-Succinyl-L-homoserine <=> 2-Oxobutanoate. O-Succinyl-L-homoserine + H2O <=> 2-Oxobutanoate + Succinate + Ammonia (R00999, EC 2.5.1.48). Catalysed by cystathionine gamma-synthase: LVJ82_03380.
  O-Succinyl-L-homoserine <=> L-Homocysteine. O-Succinyl-L-homoserine + Hydrogen sulfide <=> L-Homocysteine + Succinate (R01288, EC 2.5.1.48). Catalysed by cystathionine gamma-synthase: LVJ82_03380.
  Toluate <=> cis-1,2-Dihydroxy-4-methylcyclohexa-3,5-diene-1-carboxylate. Toluate + Oxygen + NADPH + H+ <=> cis-1,2-Dihydroxy-4-methylcyclohexa-3,5-diene-1-carboxylate + NADP+ (R05291, EC 1.14.12.-). Catalysed by benzoate/toluate 1,2-dioxygenase subunit alpha: benA; benzoate/toluate 1,2-dioxygenase subunit beta: benB.
  cis-1,2-Dihydroxy-4-methylcyclohexa-3,5-diene-1-carboxylate <=> 4-Methylcatechol. cis-1,2-Dihydroxy-4-methylcyclohexa-3,5-diene-1-carboxylate + NADP+ <=> 4-Methylcatechol + CO2 + NADPH + H+ (R05293, EC 1.3.1.67). Catalysed by dihydroxycyclohexadiene carboxylate dehydrogenase: LVJ82_06055.
  Indole-3-acetaldehyde <=> Indole-3-acetate. Indole-3-acetaldehyde + NAD+ + H2O <=> Indole-3-acetate + NADH + H+ (R02678, EC 1.2.1.3). Catalysed by aldehyde dehydrogenase (NAD+): LVJ82_06010, LVJ82_17770.
  3-Indoleacetonitrile <=> Indole-3-acetate. 3-Indoleacetonitrile + 2 H2O <=> Indole-3-acetate + Ammonia (R03093, EC 3.5.5.1). Catalysed by nitrilase: LVJ82_03530.
  3-Oxoadipyl-CoA <=> 3-Oxoadipate. Succinyl-CoA + 3-Oxoadipate <=> Succinate + 3-Oxoadipyl-CoA (R02990, EC 2.8.3.6). Catalysed by 3-oxoadipate CoA-transferase, alpha subunit: LVJ82_06045; 3-oxoadipate CoA-transferase, beta subunit: LVJ82_06040.
  3-Oxoadipate <=> 2-Maleylacetate. 3-Oxoadipate + NAD+ <=> 2-Maleylacetate + NADH + H+ (R02988, EC 1.3.1.32). Catalysed by maleylacetate reductase: LVJ82_17765.
  3-Oxoadipate <=> 2-Maleylacetate. 3-Oxoadipate + NADP+ <=> 2-Maleylacetate + NADPH + H+ (R02989, EC 1.3.1.32). Catalysed by maleylacetate reductase: LVJ82_17765.
  L-Formylkynurenine <=> Formylanthranilate. L-Formylkynurenine + H2O <=> Formylanthranilate + L-Alanine (R03936, EC 3.7.1.3). Catalysed by kynureninase: kynU.
  Anthranilate <=> L-Kynurenine. L-Kynurenine + H2O <=> Anthranilate + L-Alanine (R00987, EC 3.7.1.3). Catalysed by kynureninase: kynU.
  3-Hydroxyanthranilate <=> Cinnavalininate. 2 3-Hydroxyanthranilate + 4 Oxygen <=> Cinnavalininate + 2 Superoxide + 2 Hydrogen peroxide + 2 H+ (R02670, EC 1.11.1.6). Catalysed by catalase: LVJ82_18365.
  Nicotinate D-ribonucleotide <=> Nicotinate. Nicotinate D-ribonucleotide + Diphosphate + ADP + Orthophosphate <=> Nicotinate + 5-Phospho-alpha-D-ribose 1-diphosphate + ATP + H2O + H+ (R01724, EC 6.3.4.21). Catalysed by nicotinate phosphoribosyltransferase: pncB (LVJ82_16275).
  Nicotinate <=> Nicotinamide. Nicotinamide + H2O <=> Nicotinate + Ammonia (R01268, EC 3.5.1.19). Catalysed by nicotinamidase/pyrazinamidase: LVJ82_04990.
  Nicotinate D-ribonucleotide <=> Nicotinate D-ribonucleoside. Nicotinate D-ribonucleotide + H2O <=> Nicotinate D-ribonucleoside + Orthophosphate (R03346, EC 3.1.3.5). Catalysed by 5'-nucleotidase: LVJ82_18060; 5'/3'-nucleotidase: surE.
  NAD+ <=> NADP+. ATP + NAD+ <=> ADP + NADP+ (R00104, EC 2.7.1.23). Catalysed by NAD+ kinase: LVJ82_14485.
  NAD+ <=> Nicotinamide. NAD+ + Histone N6-acetyl-L-lysine + H2O <=> Nicotinamide + Histone-L-lysine + O-Acetyl-ADP-ribose + H+ (R10633, EC 2.3.1.286). Catalysed by NAD-dependent protein deacetylase/lipoamidase: LVJ82_12095.
  NAD+ <=> Nicotinamide. NAD+ + Protein N6-acetyl-L-lysine + H2O <=> Nicotinamide + Protein lysine + O-Acetyl-ADP-ribose + H+ (R10634, EC 2.3.1.286). Catalysed by NAD-dependent protein deacetylase/lipoamidase: LVJ82_12095.
  NAD+ <=> NADP+. NADPH + NAD+ + H+ <=> NADP+ + NADH + H+ (R13176, EC 7.1.1.1). Catalysed by proton-translocating NAD(P)+ transhydrogenase subunit alpha: LVJ82_05380; proton-translocating NAD(P)+ transhydrogenase subunit beta: pntB (LVJ82_05375).
  dGDP <=> dGMP. ATP + dGMP <=> ADP + dGDP (R02090, EC 2.7.4.8). Catalysed by guanylate kinase: gmk.
  dCDP <=> dCMP. ATP + dCMP <=> ADP + dCDP (R01665, EC 2.7.4.25). Catalysed by CMP/dCMP kinase: cmk.
  L-Alanine <=> D-Alanine (R00401, EC 5.1.1.1). Catalysed by alanine racemase: alr (LVJ82_04925).
  (1R,6S)-1,6-Dihydroxycyclohexa-2,4-diene-1-carboxylate <=> Benzoate. Benzoate + NADPH + H+ + Oxygen <=> (1R,6S)-1,6-Dihydroxycyclohexa-2,4-diene-1-carboxylate + NADP+ (R05622, EC 1.14.12.10). Catalysed by benzoate/toluate 1,2-dioxygenase subunit alpha: benA; benzoate/toluate 1,2-dioxygenase subunit beta: benB.
  L-Arginine <=> D-Arginine (R00567, EC 5.1.1.10). Catalysed by amino-acid racemase: LVJ82_09510; amino-acid racemase: alr.
  Indole <=> L-Tryptophan. L-Serine + Indole <=> L-Tryptophan + H2O (R00674, EC 4.2.1.20). Catalysed by tryptophan synthase alpha chain: trpA; tryptophan synthase beta chain: trpB.
  Pyridoxal phosphate <=> Pyridoxamine phosphate. Pyridoxamine phosphate + H2O + Oxygen <=> Pyridoxal phosphate + Ammonia + Hydrogen peroxide (R00277, EC 1.4.3.5). Catalysed by pyridoxamine 5'-phosphate oxidase: pdxH.
  D-Glucono-1,5-lactone <=> D-Glucose. D-Glucose + Ubiquinone <=> D-Glucono-1,5-lactone + Ubiquinol (R06620, EC 1.1.5.2). Catalysed by quinoprotein glucose dehydrogenase: LVJ82_12030.
  O-Phospho-L-serine <=> L-Cysteine. O-Phospho-L-serine + Hydrogen sulfide <=> L-Cysteine + Orthophosphate (R07274, EC 2.5.1.47). Catalysed by cysteine synthase: LVJ82_03355, cysK.
  Thiamine <=> 5-(2-Hydroxyethyl)-4-methylthiazole + 4-Amino-5-hydroxymethyl-2-methylpyrimidine. Thiamine + H2O <=> 4-Amino-5-hydroxymethyl-2-methylpyrimidine + 5-(2-Hydroxyethyl)-4-methylthiazole + H+ (R02133, EC 3.5.99.2). Catalysed by thiaminase (transcriptional activator TenA): tenA (LVJ82_14215).
  4-Amino-5-aminomethyl-2-methylpyrimidine <=> 4-Amino-5-hydroxymethyl-2-methylpyrimidine. 4-Amino-5-aminomethyl-2-methylpyrimidine + H2O <=> 4-Amino-5-hydroxymethyl-2-methylpyrimidine + Ammonia (R09993, EC 3.5.99.2). Catalysed by thiaminase (transcriptional activator TenA): tenA.
  Thymidine <=> dTMP. dTMP + H2O <=> Thymidine + Orthophosphate (R01569, EC 3.1.3.5). Catalysed by 5'-nucleotidase: LVJ82_18060; 5'/3'-nucleotidase: surE.
  7,8-Diaminononanoate <=> 8-Amino-7-(carboxyamino)nonanoate. 7,8-Diaminononanoate + CO2 <=> 8-Amino-7-(carboxyamino)nonanoate (R12933, EC 6.3.3.3). Catalysed by dethiobiotin synthetase: bioD.
  3-Oxopimeloyl-CoA <=> Glutaryl-CoA. 3-Oxopimeloyl-CoA + CoA <=> Glutaryl-CoA + Acetyl-CoA (R05586, EC 2.3.1.16). Catalysed by acetyl-CoA acyltransferase: LVJ82_06505.
  Urea <=> Urea-1-carboxylate. ATP + Urea + HCO3- <=> ADP + Orthophosphate + Urea-1-carboxylate (R00774, EC 6.3.4.6). Catalysed by urea/guanidine carboxylase: LVJ82_01705.
  HCO3- <=> CO2. HCO3- + H+ <=> CO2 + H2O (R10092, EC 4.2.1.1). Catalysed by carbonic anhydrase: LVJ82_07850.
  S-Adenosyl-L-homocysteine <=> S-Inosyl-L-homocysteine. S-Adenosyl-L-homocysteine + H2O <=> S-Inosyl-L-homocysteine + Ammonia (R00193, EC 3.5.4.28). Catalysed by 5-methylthioadenosine/S-adenosylhomocysteine deaminase: LVJ82_12695.
  Tetrahydrobiopterin <=> 4a-Hydroxytetrahydrobiopterin. L-Phenylalanine + Tetrahydrobiopterin + Oxygen <=> L-Tyrosine + 4a-Hydroxytetrahydrobiopterin (R07211, EC 1.14.16.1). Catalysed by phenylalanine-4-hydroxylase: phhA.
  4a-Hydroxytetrahydrobiopterin <=> Dihydrobiopterin. 4a-Hydroxytetrahydrobiopterin <=> Dihydrobiopterin + H2O (R04734, EC 4.2.1.96). Catalysed by 4a-hydroxytetrahydrobiopterin dehydratase: LVJ82_05005.
  Tetrahydrobiopterin <=> 7,8-Dihydrobiopterin. Tetrahydrobiopterin + NADP+ <=> 7,8-Dihydrobiopterin + NADPH + H+ (R11765, EC 1.5.1.3). Catalysed by dihydrofolate reductase: LVJ82_00835, LVJ82_13315, LVJ82_16825.
  O-Acetyl-L-serine <=> S-Sulfo-L-cysteine. O-Acetyl-L-serine + Thiosulfate <=> S-Sulfo-L-cysteine + Acetate (R03132, EC 2.5.1.144). Catalysed by S-sulfo-L-cysteine synthase (O-acetyl-L-serine-dependent): cysM (LVJ82_11955).
  Tyramine <=> 4-Hydroxyphenylacetaldehyde. Tyramine + H2O + Oxygen <=> 4-Hydroxyphenylacetaldehyde + Ammonia + Hydrogen peroxide (R02382, EC 1.4.3.21). Catalysed by primary-amine oxidase: tynA.
  1,3-Diaminopropane <=> 3-Aminopropanal. 1,3-Diaminopropane + Oxygen + H2O <=> 3-Aminopropanal + Ammonia + Hydrogen peroxide (R03139, EC 1.4.3.21). Catalysed by primary-amine oxidase: tynA.
  Reduced FMN <=> FMN. Reduced FMN + NADP+ <=> FMN + NADPH + H+ (R05706, EC 1.5.1.38). Catalysed by FMN reductase: ssuE.
  Reduced FMN <=> Prenylated FMNH2. Dimethylallyl phosphate + Reduced FMN <=> Prenylated FMNH2 + Orthophosphate (R11225, EC 2.5.1.129). Catalysed by flavin prenyltransferase: LVJ82_01465.
  2-Hydroxy-5-carboxymethylmuconate semialdehyde <=> 5-Carboxymethyl-2-hydroxymuconate. 2-Hydroxy-5-carboxymethylmuconate semialdehyde + NADP+ + H2O <=> 5-Carboxymethyl-2-hydroxymuconate + NADPH + H+ (R04419, EC 1.1.1.312). Catalysed by 2-hydroxy-4-carboxymuconate semialdehyde hemiacetal dehydrogenase: LVJ82_10320.
  S-(Hydroxymethyl)glutathione <=> S-Formylglutathione. S-(Hydroxymethyl)glutathione + NAD+ <=> S-Formylglutathione + NADH + H+ (R06983, EC 1.1.1.284). Catalysed by S-(hydroxymethyl)glutathione dehydrogenase / alcohol dehydrogenase: LVJ82_14865.
  S-Formylglutathione <=> Formate. S-Formylglutathione + H2O <=> Formate + Glutathione (R00527, EC 3.1.2.12). Catalysed by S-formylglutathione hydrolase: fghA (LVJ82_14870).
  Dopamine <=> 3,4-Dihydroxyphenylacetaldehyde. Dopamine + H2O + Oxygen <=> 3,4-Dihydroxyphenylacetaldehyde + Ammonia + Hydrogen peroxide (R04300, EC 1.4.3.21). Catalysed by primary-amine oxidase: tynA.
  5-Oxoproline <=> L-Glutamate. ATP + 5-Oxoproline + 2 H2O <=> ADP + Orthophosphate + L-Glutamate (R00251, EC 3.5.2.9). Catalysed by 5-oxoprolinase (ATP-hydrolysing) subunit A: LVJ82_01720.
  Propanoate <=> Propanoyl-CoA. ATP + Propanoate + CoA <=> AMP + Diphosphate + Propanoyl-CoA (R00925, EC 6.2.1.1). Catalysed by acetyl-CoA synthetase: acs.
  Propanoate <=> Propanoyl phosphate. ATP + Propanoate <=> ADP + Propanoyl phosphate (R01353, EC 2.7.2.1). Catalysed by acetate kinase: LVJ82_04025.
  myo-Inositol 4-phosphate <=> myo-Inositol. myo-Inositol 4-phosphate + H2O <=> myo-Inositol + Orthophosphate (R01186, EC 3.1.3.25). Catalysed by myo-inositol-1(or 4)-monophosphatase: LVJ82_08960, LVJ82_13125.
  4-Aminobutyraldehyde <=> 4-Aminobutanoate. 4-Aminobutyraldehyde + NADP+ + H2O <=> 4-Aminobutanoate + NADPH + H+ (R01986, EC 1.2.1.3). Catalysed by aldehyde dehydrogenase (NAD+): LVJ82_06010, LVJ82_17770.
  4-Aminobutyraldehyde <=> 4-Aminobutanoate. 4-Aminobutyraldehyde + NAD+ + H2O <=> 4-Aminobutanoate + NADH + H+ (R02549, EC 1.2.1.3). Catalysed by aldehyde dehydrogenase (NAD+): LVJ82_06010, LVJ82_17770.
  N-Methylputrescine <=> 1-Methylpyrrolinium. N-Methylputrescine + Oxygen + H+ <=> 1-Methylpyrrolinium + Hydrogen peroxide + Ammonia (R04027, EC 1.4.3.21). Catalysed by primary-amine oxidase: tynA.
  Putrescine <=> 4-Aminobutyraldehyde. Putrescine + Pyruvate <=> 4-Aminobutyraldehyde + L-Alanine (R08714, EC 2.6.1.113). Catalysed by putrescine---pyruvate transaminase: LVJ82_06475, LVJ82_14630.
  3,4-Dihydroxymandelaldehyde <=> 3,4-Dihydroxyphenylethyleneglycol. 3,4-Dihydroxyphenylethyleneglycol + NAD+ <=> 3,4-Dihydroxymandelaldehyde + NADH + H+ (R04880, EC 1.1.1.1). Catalysed by S-(hydroxymethyl)glutathione dehydrogenase / alcohol dehydrogenase: LVJ82_14865; alcohol dehydrogenase: LVJ82_01190.
  Creatine <=> Sarcosine. Creatine + H2O <=> Sarcosine + Urea (R01566, EC 3.5.3.3). Catalysed by creatinase: LVJ82_02760.
  N-Methylhydantoin <=> N-Carbamoylsarcosine. ATP + N-Methylhydantoin + 2 H2O <=> ADP + Orthophosphate + N-Carbamoylsarcosine (R03187, EC 3.5.2.14). Catalysed by N-methylhydantoinase A: LVJ82_09600, LVJ82_10005; N-methylhydantoinase B: LVJ82_09605, LVJ82_10010.
  L-Glutamate 5-semialdehyde <=> L-Glutamate. L-Glutamate 5-semialdehyde + NAD+ + H2O <=> L-Glutamate + NADH + H+ (R00245, EC 1.2.1.88). Catalysed by RHH-type transcriptional regulator, proline utilization regulon repressor / proline dehydrogenase / delta 1-pyrroline-5-carboxylate dehydrogenase: putA.
  Parapyruvate <=> Pyruvate. Parapyruvate <=> 2 Pyruvate (R00008, EC 4.1.3.17). Catalysed by 4-hydroxy-4-methyl-2-oxoglutarate aldolase: ligK (LVJ82_10340).
  sn-Glycerol 3-phosphate <=> Glycerone phosphate. sn-Glycerol 3-phosphate + NAD+ <=> Glycerone phosphate + NADH + H+ (R00842, EC 1.1.1.94). Catalysed by glycerol-3-phosphate dehydrogenase (NAD(P)+): LVJ82_05235.
  sn-Glycerol 3-phosphate <=> Glycerone phosphate. sn-Glycerol 3-phosphate + NADP+ <=> Glycerone phosphate + NADPH + H+ (R00844, EC 1.1.1.94). Catalysed by glycerol-3-phosphate dehydrogenase (NAD(P)+): LVJ82_05235.
  sn-Glycerol 3-phosphate <=> Glycerol. ATP + Glycerol <=> ADP + sn-Glycerol 3-phosphate (R00847, EC 2.7.1.30). Catalysed by glycerol kinase: glpK (LVJ82_16600).
  sn-Glycerol 3-phosphate <=> Glycerone phosphate. sn-Glycerol 3-phosphate + FAD <=> Glycerone phosphate + FADH2 (R00848, EC 1.1.5.3). Catalysed by glycerol-3-phosphate dehydrogenase: LVJ82_06290.
